One subsystem of 2702.157 (emmamglass/Gardnerella_Pangenome), a genome-scale metabolic model of Gardnerella vaginalis: 7 reactions and 11 genes.
The model file names no subsystems; reactions are grouped by the subsystem or pathway that their identifiers have in BiGG, VMH, KEGG or MetaCyc, so a group may be only a fragment of its pathway.
Gene identifiers with a prefix, such as gva:HMPREF0424_0032, appear to be sequence matches in KEGG and can belong to other species.

1. [Poly-N-Acetyl-D-Glucosaminyl-(1->4)-(N-Acetyl-D-Muramoylpentapeptide)]-Diphosphoundecaprenol:[N-Acetyl-D-Glucosaminyl-(1->4)-N-Acetyl-D-Muramoylpentapeptide]-Diphosphoundecaprenol Polysaccharidetransferase, EC 2.4.1.129
   Bactoprenyl diphosphate → Undecaprenyl-diphospho-N-acetylmuramoyl--N-acetylglucosamine-L-ala-D-glu-meso-2-6-diaminopimeloyl-D-ala-D-ala  (cytosol)
   Genes: gva:HMPREF0424_0032 or cpy:Cphy_1337 or aid:CTZ23_05205 or mars:A8C75_22115 or gar:AOZ07_00125

2. Udp-N-Acetyl-D-Glucosamine:Undecaprenyl-Diphospho-N-Acetylmuramoyl-L-Alanyl-Gamma-D-Glutamyl-Meso-2,6-Diaminopimeloyl-D-Alanyl-D-Alanine 4-Beta-N-Acetylglucosaminlytransferase, EC 2.4.1.227
   Undecaprenyl-diphospho-N-acetylmuramoyl-L-alanyl-D-glutamyl-meso-2-6-diaminopimeloyl-D-alanyl-D-alanine + UDP-N-acetylglucosamine ⇌ Undecaprenyl-diphospho-N-acetylmuramoyl--N-acetylglucosamine-L-ala-D-glu-meso-2-6-diaminopimeloyl-D-ala-D-ala + UDP  (cytosol)
   Genes: gva:HMPREF0424_1101 or lxy:O159_16300

3. Undecaprenyl-diphosphate phosphohydrolase, EC 3.6.1.27
   Bactoprenyl diphosphate + H2O → Phosphate + 2 H+ + Undecaprenylphosphate  (cytosol)
   Genes: slu:KE3_1649

4. Udpmurac(Oyl-L-Ala-D-Gamma-Glu-L-Lys-D-Ala-D-Ala):Undecaprenyl-Phosphate Phospho-N-Acetylmuramoyl-Pentapeptide-Transferase, EC 2.7.8.13
   Undecaprenylphosphate + UDPMurAc(oyl-L-Ala-D-gamma-Glu-L-Lys-D-Ala-D-Ala) ⇌ MurAc(oyl-L-Ala-D-gamma-Glu-L-Lys-D-Ala-D-Ala)-diphospho- undecaprenol + UMP  (cytosol)
   Genes: gva:HMPREF0424_1104

5. Udp-N-Acetylmuramoyl-L-Alanyl-Gamma-D-Glutamyl-Meso-2,6-Diaminopimeloyl-D-Alanyl-D-Alanine:Undecaprenyl-Phosphate Phospho-N-Acetylmuramoyl-Pentapeptide-Transferase, EC 2.7.8.13
   UDP-N-acetylmuramoyl-L-alanyl-D-glutamyl-6-carboxy-L-lysyl-D-alanyl- D-alanine + Undecaprenylphosphate ⇌ UMP + Undecaprenyl-diphospho-N-acetylmuramoyl-L-alanyl-D-glutamyl-meso-2-6-diaminopimeloyl-D-alanyl-D-alanine  (cytosol)
   Genes: gva:HMPREF0424_1104

6. Udp-N-Acetyl-D-Glucosamine:N-Acetyl-Alpha-D-Muramyl(Oyl-L-Ala-Gamma-D-Glu-L-Lys-D-Ala-D-Ala)-Diphosphoundecaprenol 4-Beta-N-Acetylglucosaminlytransferase, EC 2.4.1.227
   MurAc(oyl-L-Ala-D-gamma-Glu-L-Lys-D-Ala-D-Ala)-diphospho- undecaprenol + UDP-N-acetylglucosamine ⇌ Undecaprenyl-diphospho-N-acetylmuramoyl-(N-acetylglucosamine)-L-alanyl-gamma-D-glutamyl-L-lysyl-D-alanyl-D-alanine + UDP  (cytosol)
   Genes: gva:HMPREF0424_1101 or lxy:O159_16300

7. Udp-N-Acetylmuramoyl-L-Alanyl-D-Glutamyl-L-Lysine:Alanyl-D-Alanine Ligase (Adp-Forming), EC 6.3.2.10
   UDP-N-acetylmuramoyl-L-alanyl-D-glutamyl-L-lysine + ATP + Ala-Ala ⇌ UDP-N-acetylmuramoyl-L-alanyl-D-glutamyl-L-lysyl-D-alanyl-D-alanine + ADP + Phosphate + H+  (cytosol)
   Genes: gva:HMPREF0424_1105 or slac:SKTS_14590

Subsystem: Peptidoglycan biosynthesis